Achromobacter xylosoxidans GCA_001299055.1 (cristalzucsd/Achromobacter_xylosoxidans): Pentose phosphate pathway
Organism: Achromobacter xylosoxidans
11 reactions and 11 genes.
The model file names no subsystems; reactions are grouped by the subsystem or pathway that their identifiers have in BiGG, VMH, KEGG or MetaCyc, so a group may be only a fragment of its pathway.

reaction | equation | compartment | EC | gene rule | PMID
FBA3: Sedoheptulose 1,7-bisphosphate D-glyceraldehyde-3-phosphate-lyase | Sedoheptulose 1,7-bisphosphate ⇌ Dihydroxyacetone phosphate + D-Erythrose 4-phosphate | cytoplasm | 4.1.2.13 | G_CUJ14063__46__1 | -
TALA: Transaldolase | Glyceraldehyde 3-phosphate + Sedoheptulose 7-phosphate ⇌ D-Erythrose 4-phosphate + D-Fructose 6-phosphate | cytoplasm | 2.2.1.2 | G_CUJ15184__46__1 or G_CUJ15184__46__1 | -
TKT2: Transketolase | D-Xylulose 5-phosphate + D-Erythrose 4-phosphate ⇌ Glyceraldehyde 3-phosphate + D-Fructose 6-phosphate | cytoplasm | 2.2.1.1 | (G_CUJ44965__46__1 and G_CUJ44979__46__1) or G_CUJ12510__46__1 | -
TKT1: Transketolase | Alpha-D-Ribose 5-phosphate + D-Xylulose 5-phosphate ⇌ Glyceraldehyde 3-phosphate + Sedoheptulose 7-phosphate | cytoplasm | 2.2.1.1 | G_CUJ12510__46__1 or G_CUJ44979__46__1 or G_CUJ12510__46__1 | -
RPI: Ribose-5-phosphate isomerase | Alpha-D-Ribose 5-phosphate ⇌ D-Ribulose 5-phosphate | cytoplasm | 5.3.1.6 | G_CUJ53912__46__1 | -
RPE: Ribulose 5-phosphate 3-epimerase | D-Ribulose 5-phosphate ⇌ D-Xylulose 5-phosphate | cytoplasm | 5.1.3.1 | G_CUJ32296__46__1 | -
G6PDH2r: Glucose 6-phosphate dehydrogenase | Nicotinamide adenine dinucleotide phosphate + D-Glucose 6-phosphate ⇌ H+ + 6-phospho-D-glucono-1,5-lactone + Nicotinamide adenine dinucleotide phosphate - reduced | cytoplasm | 1.1.1.363, 1.1.1.49 | G_CUJ67104__46__1 | -
PGL: 6-phosphogluconolactonase | H2O + 6-phospho-D-glucono-1,5-lactone → H+ + 6-Phospho-D-gluconate | cytoplasm | 3.1.1.31 | G_CUJ17362__46__1 | -
EDD: 6-phosphogluconate dehydratase | 6-Phospho-D-gluconate → H2O + 2-Dehydro-3-deoxy-D-gluconate 6-phosphate | cytoplasm | 4.2.1.12 | G_CUJ65640__46__1 | -
EDA: 2-dehydro-3-deoxy-phosphogluconate aldolase | 2-Dehydro-3-deoxy-D-gluconate 6-phosphate → Glyceraldehyde 3-phosphate + Pyruvate | cytoplasm | 4.1.2.14, 4.1.2.55 | G_CUJ34334__46__1 | -
GND: Phosphogluconate dehydrogenase | 6-Phospho-D-gluconate + Nicotinamide adenine dinucleotide phosphate → D-Ribulose 5-phosphate + Nicotinamide adenine dinucleotide phosphate - reduced + CO2 | cytoplasm | 1.1.1.44, 1.1.1.351 | - | -